One subsystem of AGORA2 Bacillus subtilis str 168, a genome-scale metabolic model of Bacillus subtilis str 168, version 2.01: 28 reactions and 32 genes.

1. 4-amino-4-deoxychorismate synthase, EC 2.6.1.85
   chorismate + L-glutamine => 4-amino-4-deoxychorismate + L-glutamate  (cytosol)
   Genes: 224308.113.74_22.peg or 224308.113.75_21.peg
   MetaNetX MNXR30623

2. 4-aminobenzoate synthase, EC 4.1.3.38
   4-amino-4-deoxychorismate => 4-Aminobenzoate + H+ + Pyruvate  (cytosol)
   Genes: 224308.113.76.peg
   MetaNetX MNXR467

3. dihydropteroate synthase, EC 2.5.1.15
   2-Amino-4-hydroxy-6-hydroxymethyl-7,8-dihydropteridine + 4-Aminobenzoate => Dihydropteroate + H2O  (cytosol)
   Genes: g.423.peg.4092
   MetaNetX MNXR1587

4. dihydrofolate synthase, EC 6.3.2.12
   ATP + Dihydropteroate + L-glutamate => ADP + 7,8-Dihydrofolate + H+ + phosphate  (cytosol)
   Genes: 224308.113.2899_11_19.peg
   MetaNetX MNXR32670

5. dihydrofolate reductase, EC 1.5.1.3
   7,8-Dihydrofolate + NADP+ <=> Folate + NADPH  (cytosol)
   Genes: g.423.peg.3199 or g.423.peg.1695 or g.423.peg.3700
   MetaNetX MNXR2269

6. Dihydrofolate Reductase, EC 1.5.1.3
   7,8-Dihydrofolate + H+ + NADPH <=> NADP+ + 5,6,7,8-Tetrahydrofolate  (cytosol)
   Genes: 224308.113.2254_12.peg or 224308.113.4200_12.peg or 224308.113.77_16.peg
   Rhea 15012; KEGG R00939; MetaNetX MNXR97401

7. Folylpolyglutamate Synthetase, EC 6.3.2.17
   ATP + 4 L-glutamate + 5,6,7,8-Tetrahydrofolate => pentaglutamyl folate (THF) + ADP + 3 H2O + H+ + phosphate  (cytosol)
   Genes: 224308.1.peg.2811

8. TetrahydrofolateL-glutamate gamma-ligase (ADP-forming), EC 6.3.2.17
   ATP + L-glutamate + 5,6,7,8-Tetrahydrofolate => ADP + H+ + phosphate + Tetrahydrofolyl-[Glu](2)  (cytosol)
   Genes: 224308.113.2899_11_19.peg
   MetaNetX MNXR82872

9. Glutamate formiminotransferase (EC 2.1.2.5) @ Glutamate formyltransferase
   5-Formiminotetrahydrofolate + L-glutamate <=> N-Formimidoyl-L-glutamate + H+ + 5,6,7,8-Tetrahydrofolate  (cytosol)
   Genes: g.423.peg.24
   MetaNetX MNXR32839

10. Glycine Cleavage System, EC 2.1.2.10
   Glycine + NAD+ + 5,6,7,8-Tetrahydrofolate => CO2 + 5,10-Methylenetetrahydrofolate + NADH + Ammonium  (cytosol)
   Genes: g.423.peg.3586
   MetaNetX MNXR83036

11. methylenetetrahydrofolate reductase NADPH2, EC 1.5.1.20
   5-Methyltetrahydrofolate + NADP+ <=> 2 H+ + 5,10-Methylenetetrahydrofolate + NADPH  (cytosol)
   Genes: g.423.peg.223
   MetaNetX MNXR3645

12. Methylenetetrahydrofolate Dehydrogenase (NADP), EC 1.5.1.5
   5,10-Methylenetetrahydrofolate + NADP+ <=> 5,10-Methenyltetrahydrofolate + NADPH  (cytosol)
   Genes: g.423.peg.1465 and g.423.peg.1465
   Rhea 22815; KEGG R01220; MetaNetX MNXR101749

13. aminomethyltransferase
   5-formyltetrahydrofolate(2-) + H+ <=> H2O + 5,10-Methenyltetrahydrofolate  (cytosol)
   Genes: g.423.peg.3586
   MetaNetX MNXR2272

14. Methenyltetrahydrofolate Cyclohydrolase, EC 3.5.4.9
   H2O + 5,10-Methenyltetrahydrofolate <=> 10-Formyltetrahydrofolate + H+  (cytosol)
   Genes: g.423.peg.1465 and g.423.peg.1465
   Rhea 23703; KEGG R01655; MetaNetX MNXR101748

15. Folylpolyglutamate Synthetase (10Fthf), EC 6.3.2.17
   10-Formyltetrahydrofolate + ATP + 4 L-glutamate => 10-formyltetrahydrofolate-[Glu](5) + ADP + 3 H2O + H+ + phosphate  (cytosol)
   Genes: g.423.peg.2066 and g.423.peg.2066
   MetaNetX MNXR81305

16. formyltetrahydrofolate deformylase, EC 3.5.1.10
   10-Formyltetrahydrofolate + H2O => Formate + H+ + 5,6,7,8-Tetrahydrofolate  (cytosol)
   Genes: g.423.peg.101
   MetaNetX MNXR2317

17. dihydropteroate synthase, EC 2.5.1.15
   4-Aminobenzoate + 6-hydroxymethyl-dihydropterin pyrophosphate => Dihydropteroate + Diphosphate  (cytosol)
   Genes: 224308.1.peg.77

18. alkaline phosphatase (Dihydroneopterin), EC 3.1.3.1
   7,8-dihydroneopterin 3-triphosphate(4-) + 3 H2O => Dihydroneopterin + 2 H+ + 3 phosphate  (cytosol)
   Genes: g.423.peg.3507 or g.423.peg.4110
   MetaNetX MNXR603

19. dihydroneopterin aldolase, EC 4.1.2.25
   Dihydroneopterin => 2-Amino-4-hydroxy-6-hydroxymethyl-7,8-dihydropteridine + glycolaldehyde  (cytosol)
   Genes: 224308.113.78_7.peg
   MetaNetX MNXR1567

20. 2-amino-4-hydroxy-6-hydroxymethyldihydropteridine diphosphokinase, EC 2.7.6.3
   2-Amino-4-hydroxy-6-hydroxymethyl-7,8-dihydropteridine + ATP => 2-Amino-4-hydroxy-6-hydroxymethyl-7,8-dihydropteridine diphosphate + AMP + H+  (cytosol)
   Genes: 224308.113.2353_1.peg or 224308.113.79.peg
   MetaNetX MNXR55638

21. dihydroneopterin aldolase, EC 4.1.2.25
   Dihydroneopterin => 6-hydroxymethyl dihydropterin + glycolaldehyde  (cytosol)
   Genes: 224308.1.peg.78

22. 6-hydroxymethyl-dihydropterin pyrophosphokinase, EC 2.7.6.3
   6-hydroxymethyl dihydropterin + ATP => 6-hydroxymethyl-dihydropterin pyrophosphate + AMP + H+  (cytosol)
   Genes: 224308.1.peg.79

23. Meso-diaminopimelate D-dehydrogenase, EC 1.4.1.16
   meso-2,6-Diaminoheptanedioate + H2O + NADP+ <=> H+ + L-2-Amino-6-oxopimelate + NADPH + Ammonium  (cytosol)
   Genes: 224308.113.2416.peg
   MetaNetX MNXR93769

24. 5-Formethyltetrahydrofolate Cyclo-Ligase, EC 6.3.3.2
   5-formyltetrahydrofolate(2-) + ATP => ADP + 5,10-Methenyltetrahydrofolate + phosphate  (cytosol)
   Genes: g.423.peg.1541
   Rhea 10491; KEGG R02301; MetaNetX MNXR99668

25. GTP 7, 8-8, 9-Dihydrolase, EC 3.5.4.16
   GTP + H2O => Formamidopyrimidine nucleoside triphosphate  (cytosol)
   Genes: g.423.peg.1639 or g.423.peg.2463 or (g.423.peg.3418 or g.423.peg.163)
   MetaNetX MNXR2834

26. Formamidopyrimidine Nucleoside Triphosphate 7, 8-8, 9-Dihydrolase, EC 3.5.4.16
   Formamidopyrimidine nucleoside triphosphate + H2O => 2,5-Diaminopyrimidine nucleoside triphosphate + Formate + H+  (cytosol)
   Genes: g.423.peg.1639 or g.423.peg.2463 or (g.423.peg.3418 or g.423.peg.163)
   MetaNetX MNXR85297

27. GTP 7, 8-8, 9-Dihydrolase, EC 3.5.4.16
   2,5-Diaminopyrimidine nucleoside triphosphate => 2,5-Diamino-6-(5-triphosphoryl-3,4-trihydroxy-2-oxopentyl)- amino-4-oxopyrimidine  (cytosol)
   Genes: g.423.peg.1639 or g.423.peg.2463 or (g.423.peg.3418 or g.423.peg.163)
   MetaNetX MNXR74388

28. 2-Amino-4-Hydroxy-6- (Erythro-1, 2, 3-Trihydroxypropyl) Dihydropteridine Triphosphate 7, 8-8, 9-Dihydrolase, EC 3.5.4.16
   7,8-dihydroneopterin 3-triphosphate(4-) + H2O => 2,5-Diamino-6-(5-triphosphoryl-3,4-trihydroxy-2-oxopentyl)- amino-4-oxopyrimidine  (cytosol)
   Genes: g.423.peg.1639 or g.423.peg.2463 or (g.423.peg.3418 or g.423.peg.163)
   MetaNetX MNXR74304

Subsystem: Folate metabolism